GCF_009874155.1 (pascalaldo/bigg_models_data): Valine, leucine and isoleucine degradation
Organism: an organism or community that the file does not name
3 reactions and 3 genes.
The model file names no subsystems; reactions are grouped by the subsystem or pathway that their identifiers have in BiGG, VMH, KEGG or MetaCyc, so a group may be only a fragment of its pathway.

- Trans-2-Methylbut-2-enoyl-CoA + H2O → (S)-3-Hydroxy-2-methylbutyryl-CoA in the cytosol. 2 Methylprop 2 enoyl CoA  2 Methylbut 2 enoyl CoA (EC 4.2.1.17), encoded by CLOINNGCF_009874155_21765. Rhea 31119, 31120; KEGG R04204; MetaNetX MNXR97894.
- (S)-3-Hydroxy-2-methylbutyryl-CoA + NAD+ ⇌ 2-Methyl-3-acetoacetyl-CoA + H+ + NADH in the cytosol. 3 hydroxyacyl CoA dehydrogenase  2 Methylacetoacetyl CoA (EC 1.1.1.178, 1.1.1.35), encoded by CLOINNGCF_009874155_08835. Rhea 13281, 13282; KEGG R04203; MetaNetX MNXR100550.
- 2-Methyl-3-acetoacetyl-CoA + CoA → Acetyl-CoA + Propanoyl-CoA in the cytosol. 2-Methylacetyl-CoA thiolase (EC 2.3.1.16, 2.3.1.9), encoded by CLOINNGCF_009874155_21790. Rhea 30719, 30720; KEGG R00927; MetaNetX MNXR95195.

Genes: CLOINNGCF_009874155_21765, CLOINNGCF_009874155_08835, CLOINNGCF_009874155_21790